One subsystem of Model Exported from COBRA Toolbox (hongzhonglu/yeast_GEM_multi_omics_analysis), a genome-scale metabolic model of Saccharomyces cerevisiae S288C: 3 reactions and 1 gene.

- hydrogen sulfide (s_0841) => hydrogen sulfide (s_4263) in the cytoplasm. hydrogen sulfide transport, encoded by SOA1 [YIL166C]. Sulfur volatiles curation (PR #296)
- alkanesulfonate (s_4266) => alkanesulfonate (s_4265) in the cytoplasm. alkanesulfonate transport, encoded by SOA1 [YIL166C]. Sulfur volatiles curation (PR #296)
- taurocholate (s_4268) => taurocholate (s_4267) in the cytoplasm. taurocholate transport, encoded by SOA1 [YIL166C]. Sulfur volatiles curation (PR #296)

Subsystem: Transport[c, e]